A KEGG organism pathway
Organism: Salinivibrio sp. YCSC6 (Prokaryotes > Bacteria > other Gammaproteobacteria > Salinivibrio) (part 3 of 8)
Projected from a reference pathway through KEGG orthologs, so not all of it need apply to this organism.

[Reaction sequence 16]
Step 4: 4-(Cytidine 5'-diphospho)-2-C-methyl-D-erythritol <=> 2-Phospho-4-(cytidine 5'-diphospho)-2-C-methyl-D-erythritol. 4-(Cytidine 5'-diphospho)-2-C-methyl-D-erythritol + ATP <=> 2-Phospho-4-(cytidine 5'-diphospho)-2-C-methyl-D-erythritol + ADP (R05634, EC 2.7.1.148). Catalysed by 4-diphosphocytidyl-2-C-methyl-D-erythritol kinase: ispE (E8E00_09535).
Step 5: 2-Phospho-4-(cytidine 5'-diphospho)-2-C-methyl-D-erythritol <=> 2-C-Methyl-D-erythritol 2,4-cyclodiphosphate. 2-Phospho-4-(cytidine 5'-diphospho)-2-C-methyl-D-erythritol <=> 2-C-Methyl-D-erythritol 2,4-cyclodiphosphate + CMP (R05637, EC 4.6.1.12). Catalysed by 2-C-methyl-D-erythritol 2,4-cyclodiphosphate synthase: ispF (E8E00_10700).
Step 6: 2-C-Methyl-D-erythritol 2,4-cyclodiphosphate <=> 1-Hydroxy-2-methyl-2-butenyl 4-diphosphate. 2-C-Methyl-D-erythritol 2,4-cyclodiphosphate + 2 Reduced ferredoxin <=> 1-Hydroxy-2-methyl-2-butenyl 4-diphosphate + H2O + 2 Oxidized ferredoxin (R08689, EC 1.17.7.1). Catalysed by (E)-4-hydroxy-3-methylbut-2-enyl-diphosphate synthase: ispG (E8E00_02780). Alternatively: 1-Hydroxy-2-methyl-2-butenyl 4-diphosphate + H2O + Oxidized flavodoxin <=> 2-C-Methyl-D-erythritol 2,4-cyclodiphosphate + Reduced flavodoxin (R10859, EC 1.17.7.3). Catalysed by (E)-4-hydroxy-3-methylbut-2-enyl-diphosphate synthase: ispG.
Step 7: 1-Hydroxy-2-methyl-2-butenyl 4-diphosphate <=> Isopentenyl diphosphate. 1-Hydroxy-2-methyl-2-butenyl 4-diphosphate + 2 Reduced ferredoxin + 2 H+ <=> Isopentenyl diphosphate + 2 Oxidized ferredoxin + H2O (R05884, EC 1.17.7.4). Catalysed by 4-hydroxy-3-methylbut-2-en-1-yl diphosphate reductase: ispH (E8E00_02035).
Step 8: Isopentenyl diphosphate <=> Dimethylallyl diphosphate (R01123, EC 5.3.3.2). Catalysed by isopentenyl-diphosphate Delta-isomerase: E8E00_01645.

[Reaction sequence 17 (genes listed for only part of it)]
Step 1: Sulfur-carrier protein <=> Adenylyl-[sulfur-carrier protein]. Sulfur-carrier protein + ATP <=> Adenylyl-[sulfur-carrier protein] + Diphosphate (R07459, EC 2.7.7.73). Catalysed by sulfur carrier protein ThiS adenylyltransferase: E8E00_13495.
Step 2: Adenylyl-[sulfur-carrier protein] <=> Thiocarboxy-[sulfur-carrier protein]. [Enzyme]-S-sulfanylcysteine + Adenylyl-[sulfur-carrier protein] + Reduced acceptor <=> AMP + Thiocarboxy-[sulfur-carrier protein] + [Enzyme]-cysteine + Acceptor (R07461, EC 2.8.1.4). Catalysed by tRNA uracil 4-sulfurtransferase: thiI (E8E00_09965).
Step 3: New starting compound: L-Tyrosine <=> Iminoglycine. L-Tyrosine + S-Adenosyl-L-methionine + Reduced acceptor <=> Iminoglycine + 4-Cresol + 5'-Deoxyadenosine + L-Methionine + Acceptor (R10246, EC 4.1.99.19). Catalysed by 2-iminoacetate synthase: thiH (E8E00_13480).
Step 4: 1-Deoxy-D-xylulose 5-phosphate + Iminoglycine + Thiocarboxy-[sulfur-carrier protein] <=> 2-[(2R,5Z)-2-Carboxy-4-methylthiazol-5(2H)-ylidene]ethyl phosphate. 1-Deoxy-D-xylulose 5-phosphate + Iminoglycine + Thiocarboxy-[sulfur-carrier protein] <=> 2-[(2R,5Z)-2-Carboxy-4-methylthiazol-5(2H)-ylidene]ethyl phosphate + Sulfur-carrier protein + 2 H2O (R10247, EC 2.8.1.10). Catalysed by thiazole synthase: E8E00_13485.
Step 5: 2-[(2R,5Z)-2-Carboxy-4-methylthiazol-5(2H)-ylidene]ethyl phosphate <=> 2-(2-Carboxy-4-methylthiazol-5-yl)ethyl phosphate. Reaction R09977. No gene is listed for this step.
Step 6: New starting compound: Aminoimidazole ribotide <=> 4-Amino-2-methyl-5-(phosphooxymethyl)pyrimidine. Aminoimidazole ribotide + S-Adenosyl-L-methionine <=> 4-Amino-2-methyl-5-(phosphooxymethyl)pyrimidine + 5'-Deoxyadenosine + L-Methionine + Formate + CO (R03472, EC 4.1.99.17). Catalysed by phosphomethylpyrimidine synthase: thiC (E8E00_13505).
Step 7: 4-Amino-2-methyl-5-(phosphooxymethyl)pyrimidine <=> 4-Amino-5-hydroxymethyl-2-methylpyrimidine diphosphate. ATP + 4-Amino-2-methyl-5-(phosphooxymethyl)pyrimidine <=> ADP + 4-Amino-5-hydroxymethyl-2-methylpyrimidine diphosphate (R04509, EC 2.7.4.7). Catalysed by hydroxymethylpyrimidine/phosphomethylpyrimidine kinase: thiD (E8E00_15905).
Step 8: 4-Amino-5-hydroxymethyl-2-methylpyrimidine diphosphate + 2-(2-Carboxy-4-methylthiazol-5-yl)ethyl phosphate <=> Thiamin monophosphate. 4-Amino-5-hydroxymethyl-2-methylpyrimidine diphosphate + 2-(2-Carboxy-4-methylthiazol-5-yl)ethyl phosphate <=> Thiamin monophosphate + Diphosphate + CO2 (R10712, EC 2.5.1.3). Catalysed by thiamine-phosphate pyrophosphorylase: thiE (E8E00_13500).
Step 9: Thiamin monophosphate <=> Thiamin diphosphate. ATP + Thiamin monophosphate <=> ADP + Thiamin diphosphate (R00617, EC 2.7.4.16). Catalysed by thiamine-monophosphate kinase: thiL (E8E00_02885).

[Reaction sequence 18]
Step 1: ADP <=> dADP. dADP + Thioredoxin disulfide + H2O <=> Thioredoxin + ADP (R02017, EC 1.17.4.1). Catalysed by ribonucleoside-diphosphate reductase alpha chain: nrdA (E8E00_08420); ribonucleoside-diphosphate reductase beta chain: nrdB (E8E00_08425).
Step 2: dADP <=> dATP. ATP + dADP <=> ADP + dATP (R01137, EC 2.7.4.6). Catalysed by nucleoside-diphosphate kinase: E8E00_02760.
Step 3: New starting compound: GDP <=> dGDP. dGDP + Thioredoxin disulfide + H2O <=> GDP + Thioredoxin (R02019, EC 1.17.4.1). Catalysed by ribonucleoside-diphosphate reductase alpha chain: nrdA; ribonucleoside-diphosphate reductase beta chain: nrdB.
Step 4: dGDP <=> dGTP. ATP + dGDP <=> ADP + dGTP (R01857, EC 2.7.4.6). Catalysed by nucleoside-diphosphate kinase: E8E00_02760.
Step 5: New starting compound: CDP <=> dCDP. dCDP + Thioredoxin disulfide + H2O <=> Thioredoxin + CDP (R02024, EC 1.17.4.1). Catalysed by ribonucleoside-diphosphate reductase alpha chain: nrdA; ribonucleoside-diphosphate reductase beta chain: nrdB.
Step 6: dCDP <=> dCTP. ATP + dCDP <=> ADP + dCTP (R02326, EC 2.7.4.6). Catalysed by nucleoside-diphosphate kinase: E8E00_02760.
Step 7: New starting compound: UDP <=> dUDP. dUDP + Thioredoxin disulfide + H2O <=> Thioredoxin + UDP (R02018, EC 1.17.4.1). Catalysed by ribonucleoside-diphosphate reductase alpha chain: nrdA; ribonucleoside-diphosphate reductase beta chain: nrdB.
Step 8: dUDP <=> dUTP. ATP + dUDP <=> ADP + dUTP (R02331, EC 2.7.4.6). Catalysed by nucleoside-diphosphate kinase: E8E00_02760.

[Reaction sequence 19]
Step 1: Oxaloacetate <=> Phosphoenolpyruvate. ATP + Oxaloacetate <=> ADP + Phosphoenolpyruvate + CO2 (R00341, EC 4.1.1.49). Catalysed by phosphoenolpyruvate carboxykinase (ATP): pckA (E8E00_00420).
Step 2: Phosphoenolpyruvate <=> 2-Phospho-D-glycerate. 2-Phospho-D-glycerate <=> Phosphoenolpyruvate + H2O (R00658, EC 4.2.1.11). Catalysed by enolase 1/2/3: E8E00_10715.
Step 3: 2-Phospho-D-glycerate <=> 3-Phospho-D-glycerate (R01518, EC 5.4.2.12). Catalysed by 2,3-bisphosphoglycerate-independent phosphoglycerate mutase: gpmM (E8E00_12655).
Step 4: 3-Phospho-D-glycerate <=> 3-Phospho-D-glyceroyl phosphate. ATP + 3-Phospho-D-glycerate <=> ADP + 3-Phospho-D-glyceroyl phosphate (R01512, EC 2.7.2.3). Catalysed by phosphoglycerate kinase: E8E00_01840.
Step 5: 3-Phospho-D-glyceroyl phosphate <=> D-Glyceraldehyde 3-phosphate. D-Glyceraldehyde 3-phosphate + Orthophosphate + NAD+ <=> 3-Phospho-D-glyceroyl phosphate + NADH + H+ (R01061, EC 1.2.1.12). Catalysed by glyceraldehyde 3-phosphate dehydrogenase (phosphorylating): gapA (E8E00_03590), E8E00_06520.
Step 6: D-Glyceraldehyde 3-phosphate <=> Glycerone phosphate (R01015, EC 5.3.1.1). Catalysed by triosephosphate isomerase (TIM): tpiA (E8E00_12595).
Step 7: Glycerone phosphate + D-Glyceraldehyde 3-phosphate <=> D-Fructose 1,6-bisphosphate. D-Fructose 1,6-bisphosphate <=> Glycerone phosphate + D-Glyceraldehyde 3-phosphate (R01068, EC 4.1.2.13). Catalysed by fructose-bisphosphate aldolase, class II: fbaA (E8E00_01845).
Step 8: D-Fructose 1,6-bisphosphate <=> D-Fructose 6-phosphate. D-Fructose 1,6-bisphosphate + H2O <=> D-Fructose 6-phosphate + Orthophosphate (R00762, EC 3.1.3.11). Catalysed by fructose-1,6-bisphosphatase II: glpX (E8E00_12570); fructose-1,6-bisphosphatase I: E8E00_01320.

[Reaction sequence 20]
Step 1: L-Glutamyl-tRNA(Glu) <=> (S)-4-Amino-5-oxopentanoate. Reaction R04109 (hemA), as in step 2 of reaction sequence 7.
Step 2: (S)-4-Amino-5-oxopentanoate <=> 5-Aminolevulinate. Reaction R02272 (hemL), as in step 3 of reaction sequence 7.
Step 3: 5-Aminolevulinate <=> Porphobilinogen. Reaction R00036 (hemB), as in step 4 of reaction sequence 7.
Step 4: Porphobilinogen <=> Hydroxymethylbilane. Reaction R00084 (hemC), as in step 5 of reaction sequence 7.
Step 5: Hydroxymethylbilane <=> Uroporphyrinogen III. Reaction R03165 (E8E00_00225), as in step 6 of reaction sequence 7.
Step 6: Uroporphyrinogen III <=> Precorrin 2. 2 S-Adenosyl-L-methionine + Uroporphyrinogen III <=> 2 S-Adenosyl-L-homocysteine + Precorrin 2 (R03194, EC 2.1.1.107). Catalysed by uroporphyrin-III C-methyltransferase / precorrin-2 dehydrogenase / sirohydrochlorin ferrochelatase: cobA (E8E00_01235); uroporphyrin-III C-methyltransferase: E8E00_00220.
Step 7: Precorrin 2 <=> Sirohydrochlorin. Precorrin 2 + NAD+ <=> Sirohydrochlorin + NADH + H+ (R03947, EC 1.3.1.76). Catalysed by uroporphyrin-III C-methyltransferase / precorrin-2 dehydrogenase / sirohydrochlorin ferrochelatase: cobA.
Step 8: Sirohydrochlorin <=> Siroheme. Siroheme + 2 H+ <=> Fe2+ + Sirohydrochlorin (R02864, EC 4.99.1.4). Catalysed by uroporphyrin-III C-methyltransferase / precorrin-2 dehydrogenase / sirohydrochlorin ferrochelatase: cobA.

[Reaction sequence 21]
Step 1: Chorismate <=> 4-Hydroxybenzoate. Reaction R01302 (E8E00_13185), as in step 1 of reaction sequence 15.
Step 2: 4-Hydroxybenzoate + all-trans-Polyprenyl diphosphate <=> 4-Hydroxy-3-polyprenylbenzoate. Reaction R05000 (E8E00_13180), as in step 2 of reaction sequence 15.
Step 3: 4-Hydroxy-3-polyprenylbenzoate <=> 2-Polyprenylphenol. Reaction R04985 (ubiD, E8E00_01330), as in step 3 of reaction sequence 15.
Step 4: 2-Polyprenylphenol <=> 2-Polyprenyl-6-hydroxyphenol. 2-Polyprenylphenol + Prephenate + Acceptor <=> 2-Polyprenyl-6-hydroxyphenol + Phenylpyruvate + CO2 + Reduced acceptor (R13439, EC 1.97.1.15). Catalysed by 2-(all-trans-polyprenyl)phenol 6-hydroxylase (prephenate) UbiU: E8E00_07855; 2-(all-trans-polyprenyl)phenol 6-hydroxylase (prephenate) UbiV: E8E00_07850.
Step 5: 2-Polyprenyl-6-hydroxyphenol <=> 2-Polyprenyl-6-methoxyphenol. Reaction R08769 (ubiG), as in step 5 of reaction sequence 15.
Step 6: 2-Polyprenyl-6-methoxyphenol <=> 2-Methoxy-6-all-trans-polyprenyl-1,4-benzoquinol. 2-Polyprenyl-6-methoxyphenol + Prephenate + Acceptor <=> 2-Methoxy-6-all-trans-polyprenyl-1,4-benzoquinol + Phenylpyruvate + CO2 + Reduced acceptor (R13440, EC 1.97.1.15). Catalysed by 2-(all-trans-polyprenyl)phenol 6-hydroxylase (prephenate) UbiU: E8E00_07855; 2-(all-trans-polyprenyl)phenol 6-hydroxylase (prephenate) UbiV: E8E00_07850.
Step 7: 2-Methoxy-6-all-trans-polyprenyl-1,4-benzoquinol <=> 5-Methoxy-2-methyl-3-(all-trans-polyprenyl)benzene-1,4-diol. Reaction R09737 (ubiE), as in step 7 of reaction sequence 15.
Step 8: 5-Methoxy-2-methyl-3-(all-trans-polyprenyl)benzene-1,4-diol <=> 3-Demethylubiquinol. 5-Methoxy-2-methyl-3-(all-trans-polyprenyl)benzene-1,4-diol + Prephenate + Acceptor <=> 3-Demethylubiquinol + Phenylpyruvate + CO2 + Reduced acceptor (R13441, EC 1.97.1.15). Catalysed by 2-(all-trans-polyprenyl)phenol 6-hydroxylase (prephenate) UbiU: E8E00_07855; 2-(all-trans-polyprenyl)phenol 6-hydroxylase (prephenate) UbiV: E8E00_07850.
Step 9: 3-Demethylubiquinol <=> Ubiquinol. Reaction R12657 (ubiG), as in step 9 of reaction sequence 15.

[Reaction sequence 22]
Step 1: GTP <=> Formamidopyrimidine nucleoside triphosphate. Reaction R00428 (folE), as in step 1 of reaction sequence 3.
Step 2: Formamidopyrimidine nucleoside triphosphate <=> 2,5-Diaminopyrimidine nucleoside triphosphate. Reaction R05046 (folE), as in step 2 of reaction sequence 3.
Step 3: 2,5-Diaminopyrimidine nucleoside triphosphate <=> 2,5-Diamino-6-(5'-triphosphoryl-3',4'-trihydroxy-2'-oxopentyl)-amino-4-oxopyrimidine. Reaction R05048 (folE), as in step 3 of reaction sequence 3.
Step 4: 2,5-Diamino-6-(5'-triphosphoryl-3',4'-trihydroxy-2'-oxopentyl)-amino-4-oxopyrimidine <=> 7,8-Dihydroneopterin 3'-triphosphate. Reaction R04639 (folE), as in step 4 of reaction sequence 3.
Step 5: 7,8-Dihydroneopterin 3'-triphosphate <=> 6-Carboxy-5,6,7,8-tetrahydropterin. 7,8-Dihydroneopterin 3'-triphosphate + H2O <=> 6-Carboxy-5,6,7,8-tetrahydropterin + Acetaldehyde + Triphosphate (R09959, EC 4.1.2.50). Catalysed by 6-pyruvoyltetrahydropterin/6-carboxytetrahydropterin synthase: queD (E8E00_05755).
Step 6: 6-Carboxy-5,6,7,8-tetrahydropterin <=> 7-Carboxy-7-carbaguanine. 6-Carboxy-5,6,7,8-tetrahydropterin <=> 7-Carboxy-7-carbaguanine + Ammonia (R10002, EC 4.3.99.3). Catalysed by 7-carboxy-7-deazaguanine synthase: queE (E8E00_05760).
Step 7: 7-Carboxy-7-carbaguanine <=> 7-Cyano-7-carbaguanine. 2 ATP + Ammonia + 7-Carboxy-7-carbaguanine <=> 2 AMP + 2 Diphosphate + 7-Cyano-7-carbaguanine (R09978, EC 6.3.4.20). Catalysed by 7-cyano-7-deazaguanine synthase: queC (E8E00_09140).
Step 8: 7-Cyano-7-carbaguanine <=> 7-Aminomethyl-7-carbaguanine. 7-Aminomethyl-7-carbaguanine + 2 NADP+ <=> 7-Cyano-7-carbaguanine + 2 NADPH + 2 H+ (R07605, EC 1.7.1.13). Catalysed by 7-cyano-7-deazaguanine reductase: queF (E8E00_10310).

[Reaction sequence 23]
Step 1: Phosphoenolpyruvate + D-Erythrose 4-phosphate <=> 2-Dehydro-3-deoxy-D-arabino-heptonate 7-phosphate. Phosphoenolpyruvate + D-Erythrose 4-phosphate + H2O <=> 2-Dehydro-3-deoxy-D-arabino-heptonate 7-phosphate + Orthophosphate (R01826, EC 2.5.1.54). Catalysed by 3-deoxy-7-phosphoheptulonate synthase: E8E00_06580, E8E00_10500, aroG (E8E00_14265); 3-deoxy-7-phosphoheptulonate synthase: aroF (E8E00_08010).
Step 2: 2-Dehydro-3-deoxy-D-arabino-heptonate 7-phosphate <=> 3-Dehydroquinate. 2-Dehydro-3-deoxy-D-arabino-heptonate 7-phosphate <=> 3-Dehydroquinate + Orthophosphate (R03083, EC 4.2.3.4). Catalysed by 3-dehydroquinate synthase: aroB (E8E00_12395).
Step 3: 3-Dehydroquinate <=> 3-Dehydroshikimate. 3-Dehydroquinate <=> 3-Dehydroshikimate + H2O (R03084, EC 4.2.1.10). Catalysed by 3-dehydroquinate dehydratase II: aroQ (E8E00_00740).
Step 4: 3-Dehydroshikimate <=> Shikimate. Shikimate + NADP+ <=> 3-Dehydroshikimate + NADPH + H+ (R02413, EC 1.1.1.25). Catalysed by shikimate dehydrogenase: aroE (E8E00_13565).
Step 5: Shikimate <=> Shikimate 3-phosphate. ATP + Shikimate <=> ADP + Shikimate 3-phosphate (R02412, EC 2.7.1.71). Catalysed by shikimate kinase: aroK (E8E00_12400).
Step 6: Shikimate 3-phosphate <=> 5-O-(1-Carboxyvinyl)-3-phosphoshikimate. Phosphoenolpyruvate + Shikimate 3-phosphate <=> Orthophosphate + 5-O-(1-Carboxyvinyl)-3-phosphoshikimate (R03460, EC 2.5.1.19). Catalysed by 3-phosphoshikimate 1-carboxyvinyltransferase: aroA (E8E00_08395).
Step 7: 5-O-(1-Carboxyvinyl)-3-phosphoshikimate <=> Chorismate. 5-O-(1-Carboxyvinyl)-3-phosphoshikimate <=> Chorismate + Orthophosphate (R01714, EC 4.2.3.5). Catalysed by chorismate synthase: aroC (E8E00_03295).

[Reaction sequence 24]
Step 1: D-Erythrose 4-phosphate <=> 4-Phospho-D-erythronate. D-Erythrose 4-phosphate + NAD+ + H2O <=> 4-Phospho-D-erythronate + NADH + H+ (R01825, EC 1.2.1.72). Catalysed by D-erythrose 4-phosphate dehydrogenase: E8E00_01835.
Step 2: 4-Phospho-D-erythronate <=> 2-Oxo-3-hydroxy-4-phosphobutanoate. 4-Phospho-D-erythronate + NAD+ <=> 2-Oxo-3-hydroxy-4-phosphobutanoate + NADH + H+ (R04210, EC 1.1.1.290). Catalysed by erythronate-4-phosphate dehydrogenase: pdxB (E8E00_03325).
Step 3: 2-Oxo-3-hydroxy-4-phosphobutanoate <=> O-Phospho-4-hydroxy-L-threonine. O-Phospho-4-hydroxy-L-threonine + 2-Oxoglutarate <=> 2-Oxo-3-hydroxy-4-phosphobutanoate + L-Glutamate (R05085, EC 2.6.1.52). Catalysed by phosphoserine aminotransferase: serC (E8E00_08400).
Step 4: O-Phospho-4-hydroxy-L-threonine <=> 2-Amino-3-oxo-4-phosphonooxybutyrate. O-Phospho-4-hydroxy-L-threonine + NAD+ <=> 2-Amino-3-oxo-4-phosphonooxybutyrate + NADH + H+ (R05681, EC 1.1.1.262). Catalysed by 4-hydroxythreonine-4-phosphate dehydrogenase: pdxA (E8E00_01405).
Step 5: 2-Amino-3-oxo-4-phosphonooxybutyrate <=> 3-Amino-2-oxopropyl phosphate. 2-Amino-3-oxo-4-phosphonooxybutyrate <=> 3-Amino-2-oxopropyl phosphate + CO2 (R07406, EC 1.1.1.262). Catalysed by 4-hydroxythreonine-4-phosphate dehydrogenase: pdxA.
Step 6: 3-Amino-2-oxopropyl phosphate <=> Pyridoxine phosphate. 3-Amino-2-oxopropyl phosphate + 1-Deoxy-D-xylulose 5-phosphate <=> Pyridoxine phosphate + Orthophosphate + 2 H2O (R05838, EC 2.6.99.2). Catalysed by pyridoxine 5-phosphate synthase: pdxJ (E8E00_10750).
Step 7: Pyridoxine phosphate <=> Pyridoxal phosphate. Pyridoxine phosphate + Oxygen <=> Hydrogen peroxide + Pyridoxal phosphate (R00278, EC 1.4.3.5). Catalysed by pyridoxamine 5'-phosphate oxidase: pdxH (E8E00_16015).

[Reaction sequence 25]
Step 1: D-Fructose 6-phosphate <=> D-Glucosamine 6-phosphate. L-Glutamine + D-Fructose 6-phosphate <=> L-Glutamate + D-Glucosamine 6-phosphate (R00768, EC 2.6.1.16). Catalysed by glutamine---fructose-6-phosphate transaminase (isomerizing): glmS (E8E00_13690).
Step 2: D-Glucosamine 6-phosphate <=> alpha-D-Glucosamine 1-phosphate. alpha-D-Glucosamine 1-phosphate <=> D-Glucosamine 6-phosphate (R02060, EC 5.4.2.10). Catalysed by phosphoglucosamine mutase: glmM (E8E00_02085).
Step 3: alpha-D-Glucosamine 1-phosphate <=> N-Acetyl-alpha-D-glucosamine 1-phosphate. Acetyl-CoA + alpha-D-Glucosamine 1-phosphate <=> CoA + N-Acetyl-alpha-D-glucosamine 1-phosphate (R05332, EC 2.3.1.157). Catalysed by bifunctional UDP-N-acetylglucosamine pyrophosphorylase / glucosamine-1-phosphate N-acetyltransferase: glmU (E8E00_13735).
Step 4: N-Acetyl-alpha-D-glucosamine 1-phosphate <=> UDP-N-acetyl-alpha-D-glucosamine. UTP + N-Acetyl-alpha-D-glucosamine 1-phosphate <=> Diphosphate + UDP-N-acetyl-alpha-D-glucosamine (R00416, EC 2.7.7.23). Catalysed by bifunctional UDP-N-acetylglucosamine pyrophosphorylase / glucosamine-1-phosphate N-acetyltransferase: glmU.
Step 5: UDP-N-acetyl-alpha-D-glucosamine <=> UDP-N-acetyl-3-(1-carboxyvinyl)-D-glucosamine. Phosphoenolpyruvate + UDP-N-acetyl-alpha-D-glucosamine <=> UDP-N-acetyl-3-(1-carboxyvinyl)-D-glucosamine + Orthophosphate (R00660, EC 2.5.1.7). Catalysed by UDP-N-acetylglucosamine 1-carboxyvinyltransferase: murA (E8E00_11720).
Step 6: UDP-N-acetyl-3-(1-carboxyvinyl)-D-glucosamine <=> UDP-N-acetylmuramate. UDP-N-acetylmuramate + NAD+ <=> UDP-N-acetyl-3-(1-carboxyvinyl)-D-glucosamine + NADH + H+ (R03191, EC 1.3.1.98). Catalysed by UDP-N-acetylmuramate dehydrogenase: murB (E8E00_00575). Alternatively: UDP-N-acetylmuramate + NADP+ <=> UDP-N-acetyl-3-(1-carboxyvinyl)-D-glucosamine + NADPH + H+ (R03192, EC 1.3.1.98). Catalysed by UDP-N-acetylmuramate dehydrogenase: murB.

[Reaction sequence 26 (genes listed for only part of it)]
Step 1: Oxaloacetate + Propanoyl-CoA <=> 2-Methylcitrate. 2-Methylcitrate + CoA <=> Propanoyl-CoA + Oxaloacetate + H2O (R00931, EC 2.3.3.5). Catalysed by 2-methylcitrate synthase: prpC.
Step 2: 2-Methylcitrate <=> 2-Methyl-trans-aconitate. Reaction R11263. No gene is listed for this step.
Step 3: 2-Methyl-trans-aconitate <=> (Z)-But-2-ene-1,2,3-tricarboxylate. Reaction R11264. No gene is listed for this step.
Alternative to steps 2-3: 2-Methylcitrate <=> (Z)-But-2-ene-1,2,3-tricarboxylate. 2-Methylcitrate <=> (Z)-But-2-ene-1,2,3-tricarboxylate + H2O (R04424, EC 4.2.1.79). Catalysed by 2-methylcitrate dehydratase: E8E00_07645.
Step 4: (Z)-But-2-ene-1,2,3-tricarboxylate <=> (2S,3R)-3-Hydroxybutane-1,2,3-tricarboxylate. (2S,3R)-3-Hydroxybutane-1,2,3-tricarboxylate <=> (Z)-But-2-ene-1,2,3-tricarboxylate + H2O (R04425, EC 4.2.1.99). Catalysed by aconitate hydratase 2 / 2-methylisocitrate dehydratase: acnB; aconitate hydratase A / 2-methylisocitrate dehydratase: acnA.
Step 5: (2S,3R)-3-Hydroxybutane-1,2,3-tricarboxylate <=> Succinate. (2S,3R)-3-Hydroxybutane-1,2,3-tricarboxylate <=> Pyruvate + Succinate (R00409, EC 4.1.3.30). Catalysed by isocitrate/methylisocitrate lyase: aceA (E8E00_02670); methylisocitrate lyase: prpB (E8E00_07655).
Step 6: Succinate <=> Fumarate. Reaction R02164 (sdhA, E8E00_08740, sdhC, sdhD, frdA, E8E00_00945, frdC, frdD), as in step 8 of reaction sequence 5.
Step 7: Fumarate <=> (S)-Malate. Reaction R01082 (E8E00_06010, E8E00_16325, E8E00_14850), as in step 9 of reaction sequence 5.
Step 8: (S)-Malate <=> Oxaloacetate. Reaction R00342 (mdh), as in step 10 of reaction sequence 5.

[Reaction sequence 27]
Step 1: Chorismate <=> Anthranilate. Chorismate + Ammonia <=> Anthranilate + Pyruvate + H2O (R00985, EC 4.1.3.27). Catalysed by anthranilate synthase component I: E8E00_08015; anthranilate synthase component II: E8E00_08020. Alternatively: Chorismate + L-Glutamine <=> Anthranilate + Pyruvate + L-Glutamate (R00986, EC 4.1.3.27). Catalysed by anthranilate synthase component I: E8E00_08015; anthranilate synthase component II: E8E00_08020.
Step 2: Anthranilate <=> N-(5-Phospho-D-ribosyl)anthranilate. N-(5-Phospho-D-ribosyl)anthranilate + Diphosphate <=> Anthranilate + 5-Phospho-alpha-D-ribose 1-diphosphate (R01073, EC 2.4.2.18). Catalysed by anthranilate phosphoribosyltransferase: trpD (E8E00_08025).
Step 3: N-(5-Phospho-D-ribosyl)anthranilate <=> 1-(2-Carboxyphenylamino)-1-deoxy-D-ribulose 5-phosphate (R03509, EC 5.3.1.24). Catalysed by indole-3-glycerol phosphate synthase / phosphoribosylanthranilate isomerase: trpCF (E8E00_08030).
Step 4: 1-(2-Carboxyphenylamino)-1-deoxy-D-ribulose 5-phosphate <=> Indoleglycerol phosphate. 1-(2-Carboxyphenylamino)-1-deoxy-D-ribulose 5-phosphate <=> Indoleglycerol phosphate + CO2 + H2O (R03508, EC 4.1.1.48). Catalysed by indole-3-glycerol phosphate synthase / phosphoribosylanthranilate isomerase: trpCF.
Step 5: Indoleglycerol phosphate <=> L-Tryptophan. L-Serine + Indoleglycerol phosphate <=> L-Tryptophan + D-Glyceraldehyde 3-phosphate + H2O (R02722, EC 4.2.1.20). Catalysed by tryptophan synthase alpha chain: trpA (E8E00_08040); tryptophan synthase beta chain: trpB (E8E00_08035).

[Reaction sequence 28]
Step 1: L-Glutamine <=> Carbamoyl phosphate. 2 ATP + L-Glutamine + HCO3- + H2O <=> 2 ADP + Orthophosphate + L-Glutamate + Carbamoyl phosphate (R00575, EC 6.3.5.5). Catalysed by carbamoyl-phosphate synthase large subunit: carB (E8E00_02050), E8E00_04330; carbamoyl-phosphate synthase small subunit: carA (E8E00_02045).
Step 2: Carbamoyl phosphate <=> N-Carbamoyl-L-aspartate. Carbamoyl phosphate + L-Aspartate <=> Orthophosphate + N-Carbamoyl-L-aspartate (R01397, EC 2.1.3.2). Catalysed by aspartate carbamoyltransferase catalytic subunit: pyrB (E8E00_11655); aspartate carbamoyltransferase regulatory subunit: E8E00_11660.
Step 3: N-Carbamoyl-L-aspartate <=> (S)-Dihydroorotate. (S)-Dihydroorotate + H2O <=> N-Carbamoyl-L-aspartate (R01993, EC 3.5.2.3). Catalysed by dihydroorotase: E8E00_06020.
Step 4: (S)-Dihydroorotate <=> Orotate. (S)-Dihydroorotate + Quinone <=> Orotate + Hydroquinone (R01868, EC 1.3.5.2). Catalysed by dihydroorotate dehydrogenase: pyrD (E8E00_06655).
Step 5: Orotate + 5-Phospho-alpha-D-ribose 1-diphosphate <=> Orotidine 5'-phosphate. Orotidine 5'-phosphate + Diphosphate <=> Orotate + 5-Phospho-alpha-D-ribose 1-diphosphate (R01870, EC 2.4.2.10). Catalysed by orotate phosphoribosyltransferase: pyrE (E8E00_12760).
Step 6: Orotidine 5'-phosphate <=> UMP. Orotidine 5'-phosphate <=> UMP + CO2 (R00965, EC 4.1.1.23). Catalysed by orotidine-5'-phosphate decarboxylase: pyrF (E8E00_08365).

[Reaction sequence 29]
Step 1: Acetyl-CoA + Oxaloacetate <=> Citrate. Reaction R00351 (E8E00_08760, prpC), as in step 1 of reaction sequence 5.
Step 2: Citrate <=> cis-Aconitate. Reaction R01325 (acnA, acnB), as in step 2 of reaction sequence 5.
Step 3: cis-Aconitate <=> Isocitrate. Reaction R01900 (acnA, acnB), as in step 2 of reaction sequence 5.
Step 4: Isocitrate <=> Glyoxylate. Isocitrate <=> Succinate + Glyoxylate (R00479, EC 4.1.3.1). Catalysed by isocitrate/methylisocitrate lyase: aceA.
Step 5: Acetyl-CoA + Glyoxylate <=> (S)-Malate. (S)-Malate + CoA <=> Acetyl-CoA + H2O + Glyoxylate (R00472, EC 2.3.3.9). Catalysed by malate synthase: E8E00_02665.
Step 6: (S)-Malate <=> Oxaloacetate. Reaction R00342 (mdh), as in step 10 of reaction sequence 5.

[Reaction sequence 30]
Step 1: IMP <=> Xanthosine 5'-phosphate. IMP + NAD+ + H2O <=> Xanthosine 5'-phosphate + NADH + H+ (R01130, EC 1.1.1.205). Catalysed by IMP dehydrogenase: guaB (E8E00_02810).
Step 2: Xanthosine 5'-phosphate <=> GMP. ATP + Xanthosine 5'-phosphate + Ammonia <=> AMP + Diphosphate + GMP (R01230, EC 6.3.5.2). Catalysed by GMP synthase (glutamine-hydrolysing): guaA (E8E00_02815), E8E00_16615. Alternatively: ATP + Xanthosine 5'-phosphate + L-Glutamine + H2O <=> AMP + Diphosphate + GMP + L-Glutamate (R01231, EC 6.3.5.2). Catalysed by GMP synthase (glutamine-hydrolysing): guaA, E8E00_16615.
Step 3: GMP <=> GDP. ATP + GMP <=> ADP + GDP (R00332, EC 2.7.4.8). Catalysed by guanylate kinase: E8E00_13035.
Step 4: GDP <=> GTP. ATP + GDP <=> ADP + GTP (R00330, EC 2.7.4.6). Catalysed by nucleoside-diphosphate kinase: E8E00_02760.

[Reaction sequence 31]
Step 1: UMP <=> UDP. ATP + UMP <=> ADP + UDP (R00158, EC 2.7.4.22). Catalysed by uridylate kinase: pyrH (E8E00_10240).
Step 2: UDP <=> UTP. ATP + UDP <=> ADP + UTP (R00156, EC 2.7.4.6). Catalysed by nucleoside-diphosphate kinase: E8E00_02760.
Step 3: UTP <=> CTP. ATP + UTP + Ammonia <=> ADP + Orthophosphate + CTP (R00571, EC 6.3.4.2). Catalysed by CTP synthase: E8E00_10720. Alternatively: ATP + UTP + L-Glutamine + H2O <=> ADP + Orthophosphate + CTP + L-Glutamate (R00573, EC 6.3.4.2). Catalysed by CTP synthase: E8E00_10720.
Step 4: CTP <=> CDP. ATP + CDP <=> ADP + CTP (R00570, EC 2.7.4.6). Catalysed by nucleoside-diphosphate kinase: E8E00_02760.

[Reaction sequence 32]
Step 1: L-Aspartate <=> 4-Phospho-L-aspartate. Reaction R00480 (lysC, E8E00_16420, thrA, E8E00_12500), as in step 1 of reaction sequence 10.
Step 2: 4-Phospho-L-aspartate <=> L-Aspartate 4-semialdehyde. Reaction R02291 (E8E00_03330, asd), as in step 2 of reaction sequence 10.
Step 3: L-Aspartate 4-semialdehyde <=> L-2,4-Diaminobutanoate. L-Glutamate + L-Aspartate 4-semialdehyde <=> 2-Oxoglutarate + L-2,4-Diaminobutanoate (R06977, EC 2.6.1.76). Catalysed by diaminobutyrate-2-oxoglutarate transaminase: ectB (E8E00_16430); L-2,4-diaminobutyrate transaminase: E8E00_14735.
Step 4: L-2,4-Diaminobutanoate <=> N(gamma)-Acetyldiaminobutyrate. L-2,4-Diaminobutanoate + Acetyl-CoA <=> N(gamma)-Acetyldiaminobutyrate + CoA (R06978, EC 2.3.1.178). Catalysed by L-2,4-diaminobutyric acid acetyltransferase: ectA (E8E00_16435).
Step 5: N(gamma)-Acetyldiaminobutyrate <=> Ectoine. N(gamma)-Acetyldiaminobutyrate <=> H2O + Ectoine (R06979, EC 4.2.1.108). Catalysed by L-ectoine synthase: E8E00_16425.

[Reaction sequence 33]
Step 1: Sedoheptulose 7-phosphate <=> D-glycero-beta-D-manno-Heptose 7-phosphate (R05645, EC 5.3.1.28). Catalysed by D-sedoheptulose 7-phosphate isomerase: lpcA (E8E00_10015).
Step 2: D-glycero-beta-D-manno-Heptose 7-phosphate <=> D-glycero-beta-D-manno-Heptose 1,7-bisphosphate. ATP + D-glycero-beta-D-manno-Heptose 7-phosphate <=> ADP + D-glycero-beta-D-manno-Heptose 1,7-bisphosphate (R05646, EC 2.7.1.167). Catalysed by D-beta-D-heptose 7-phosphate kinase / D-beta-D-heptose 1-phosphate adenosyltransferase: hldE (E8E00_01600).
Step 3: D-glycero-beta-D-manno-Heptose 1,7-bisphosphate <=> D-glycero-beta-D-manno-Heptose 1-phosphate. D-glycero-beta-D-manno-Heptose 1,7-bisphosphate + H2O <=> D-glycero-beta-D-manno-Heptose 1-phosphate + Orthophosphate (R05647, EC 3.1.3.82). Catalysed by D-glycero-D-manno-heptose 1,7-bisphosphate phosphatase: gmhB (E8E00_10120).
Step 4: D-glycero-beta-D-manno-Heptose 1-phosphate <=> ADP-D-glycero-beta-D-manno-heptose. ATP + D-glycero-beta-D-manno-Heptose 1-phosphate <=> Diphosphate + ADP-D-glycero-beta-D-manno-heptose (R05644, EC 2.7.7.70). Catalysed by D-beta-D-heptose 7-phosphate kinase / D-beta-D-heptose 1-phosphate adenosyltransferase: hldE.
Step 5: ADP-D-glycero-beta-D-manno-heptose <=> ADP-L-glycero-beta-D-manno-heptose (R05176, EC 5.1.3.20). Catalysed by ADP-L-glycero-D-manno-heptose 6-epimerase: rfaD (E8E00_12680).

Name of this pathway: Metabolic pathways - Salinivibrio sp. YCSC6
KEGG pathway saly01100
